AGORA2 Salmonella enterica subsp enterica serovar Gallinarum str 287 91: Biotin metabolism
Organism: Salmonella enterica subsp enterica serovar Gallinarum str 287 91
19 reactions and 13 genes.

- L-alanine + proton + Pimeloyl-CoA <=> 8-Amino-7-oxononanoate + Carbon dioxide + Coenzyme A in the cytosol. 8-amino-7-oxononanoate synthase (EC 2.3.1.47), no gene assigned.
- 8-Amino-7-oxononanoate + S-Adenosyl-L-methionine <=> S-Adenosyl-4-methylthio-2-oxobutanoate + 7,8-Diaminononanoate in the cytosol. adenosylmethionine-8-amino-7-oxononanoate transaminase (EC 2.6.1.62), encoded by 550538.5.831.peg.
- ATP + Carbon dioxide + 7,8-Diaminononanoate => ADP + Dethiobiotin + 3 proton + hydrogenphosphate in the cytosol. dethiobiotin synthase (EC 6.3.3.3), encoded by 550538.5.1733.peg or 550538.5.835.peg.
- S-Adenosyl-L-methionine + Dethiobiotin + Sulfur => Biotin + 5-Deoxyadenosine + proton + L-methionine in the cytosol. Biotin synthase (EC 2.8.1.6), encoded by 550538.5.832.peg.
- Biotin amide + Water <=> Biotin + Ammonium in the cytosol. Biotin-amide amidohydrolase, encoded by WP_000800208.1 or SG_RS16625.
- d-biotin d-sulfoxide + proton + Nicotinamide adenine dinucleotide - reduced => Biotin + Water + Nicotinamide adenine dinucleotide in the cytosol. Biotin sulfoxide reductase (EC 1.-.-.-), encoded by WP_000148469.1 or SG_RS19180.
- d-biotin d-sulfoxide + proton + Nicotinamide adenine dinucleotide phosphate - reduced => Biotin + Water + Nicotinamide adenine dinucleotide phosphate in the cytosol. Biotin sulfoxide reductase (EC 1.-.-.-), encoded by SG_RS19180 or WP_000148469.1.
- Holocarboxylase (biotin covalent bound to Lys residue of apoC) + ATP + Bicarbonate => ADP + Carboxybiotin-carboxyl-carrier protein + proton + hydrogenphosphate in the cytosol. biotin-carboxyl-carrier-protein:carbon-dioxide ligase (ADP-forming), encoded by (SG_RS17510 and unknown gene and SG_RS16475 and SG_RS16470) or WP_000815603.1.
- Biocytin + Water => Biotin + L-lysine in the cytosol. Biotinidase (Biotin) (EC 3.5.1.12), encoded by SG_RS16625 or WP_000800208.1.
- S-Adenosyl-L-methionine + Malonyl-CoA => S-Adenosyl-L-homocysteine + Malonyl-CoA methyl ester in the cytosol. Malonyl-CoA methyltransferase BioC (EC 2.1.1.197), no gene assigned.
- proton + Malonyl-[acyl-carrier protein] + Malonyl-CoA methyl ester => 3-ketoglutaryl-ACP methyl ester + Carbon dioxide + Coenzyme A in the cytosol. Malonyl-CoA condensation catalyzed by FabH, no gene assigned.
- 3-ketoglutaryl-ACP methyl ester + proton + Nicotinamide adenine dinucleotide phosphate - reduced => 3-hydroxyglutaryl-ACP methyl ester + Nicotinamide adenine dinucleotide phosphate in the cytosol. 3-ketoacyl-ACP-reductase (FabG), no gene assigned.
- 3-hydroxyglutaryl-ACP methyl ester => Enoylglutaryl-ACP methyl ester + Water in the cytosol. 3-hydroxyacyl-ACP-dehydratase (FabZ), no gene assigned.
- Enoylglutaryl-ACP methyl ester + proton + Nicotinamide adenine dinucleotide phosphate - reduced => Glutaryl-ACP methyl ester + Nicotinamide adenine dinucleotide phosphate in the cytosol. Enoyl-ACP-reductase (FabI), no gene assigned.
- Glutaryl-ACP methyl ester + proton + Malonyl-[acyl-carrier protein] => 3-ketopimeloyl-ACP methyl ester + acyl carrier protein + Carbon dioxide in the cytosol. Glutaryl-ACP condensation catalyzed by FabB or FabF, no gene assigned.
- 3-ketopimeloyl-ACP methyl ester + proton + Nicotinamide adenine dinucleotide phosphate - reduced => 3-hydroxypimeloyl-ACP methyl ester + Nicotinamide adenine dinucleotide phosphate in the cytosol. 3-ketoacyl-ACP-reductase (FabG), no gene assigned.
- 3-hydroxypimeloyl-ACP methyl ester => Enoylpimeloyl-ACP methyl ester + Water in the cytosol. 3-hydroxyacyl-ACP-dehydratase (FabZ), no gene assigned.
- Enoylpimeloyl-ACP methyl ester + proton + Nicotinamide adenine dinucleotide phosphate - reduced => Nicotinamide adenine dinucleotide phosphate + Pimeloyl-ACP methyl ester in the cytosol. Enoyl-ACP-reductase (FabI), no gene assigned.
- Water + Pimeloyl-ACP methyl ester => proton + methanol + Pimeloyl-ACP in the cytosol. Cleavage of ester from pimeloyl-ACP methyl ester (BioH) (EC 3.1.1.85), encoded by 550538.5.4174_4.peg.